A KEGG organism pathway
Organism: Streptococcus suis ST1 (serotype 1) (Prokaryotes > Bacteria > Bacilli > Streptococcus)
The steps and any description are KEGG's general ones. This genome's genes are matched to them by orthology.

Reaction sequence 1
1. alpha-D-Glucose => alpha-D-Glucose 6-phosphate. ATP + alpha-D-Glucose <=> ADP + alpha-D-Glucose 6-phosphate (R01786, EC 2.7.1.2). Catalysed by glucokinase: glkA (SSUST1_1005).
2. alpha-D-Glucose 6-phosphate <=> D-Fructose 6-phosphate (R13199, EC 5.3.1.9). Catalysed by glucose-6-phosphate isomerase: pgi (SSUST1_1948).
3. D-Fructose 6-phosphate => D-Fructose 1,6-bisphosphate. ATP + D-Fructose 6-phosphate <=> ADP + D-Fructose 1,6-bisphosphate (R00756, EC 2.7.1.11). Catalysed by 6-phosphofructokinase 1: pfk (SSUST1_1272).
4. D-Fructose 1,6-bisphosphate <=> Glycerone phosphate + D-Glyceraldehyde 3-phosphate (R01068, EC 4.1.2.13). Catalysed by fructose-bisphosphate aldolase, class II: SSUST1_0343.
5. Glycerone phosphate <=> D-Glyceraldehyde 3-phosphate. D-Glyceraldehyde 3-phosphate <=> Glycerone phosphate (R01015, EC 5.3.1.1). Catalysed by triosephosphate isomerase (TIM): tpiA (SSUST1_0532).
6. D-Glyceraldehyde 3-phosphate <=> 3-Phospho-D-glyceroyl phosphate. D-Glyceraldehyde 3-phosphate + Orthophosphate + NAD+ <=> 3-Phospho-D-glyceroyl phosphate + NADH + H+ (R01061, EC 1.2.1.12). Catalysed by glyceraldehyde 3-phosphate dehydrogenase (phosphorylating): plr (SSUST1_0165).
7. 3-Phospho-D-glyceroyl phosphate <=> 3-Phospho-D-glycerate. ATP + 3-Phospho-D-glycerate <=> ADP + 3-Phospho-D-glyceroyl phosphate (R01512, EC 2.7.2.3). Catalysed by phosphoglycerate kinase: pgk (SSUST1_0166).
8. 3-Phospho-D-glycerate <=> 2-Phospho-D-glycerate. 2-Phospho-D-glycerate <=> 3-Phospho-D-glycerate (R01518, EC 5.4.2.11). Catalysed by 2,3-bisphosphoglycerate-dependent phosphoglycerate mutase: gpmA (SSUST1_1518).
9. 2-Phospho-D-glycerate <=> Phosphoenolpyruvate. 2-Phospho-D-glycerate <=> Phosphoenolpyruvate + H2O (R00658, EC 4.2.1.11). Catalysed by enolase 1/2/3: eno (SSUST1_1400).
10. Phosphoenolpyruvate => Pyruvate. ATP + Pyruvate <=> ADP + Phosphoenolpyruvate (R00200, EC 2.7.1.40). Catalysed by pyruvate kinase: SSUST1_1271.

Reaction sequence 2
1. Pyruvate + Thiamin diphosphate => 2-(alpha-Hydroxyethyl)thiamine diphosphate. Pyruvate + Thiamin diphosphate <=> 2-(alpha-Hydroxyethyl)thiamine diphosphate + CO2 (R00014, EC 1.2.4.1). Catalysed by pyruvate dehydrogenase E1 component subunit alpha: pdhA (SSUST1_1726); pyruvate dehydrogenase E1 component subunit beta: SSUST1_1725.
2. 2-(alpha-Hydroxyethyl)thiamine diphosphate + Enzyme N6-(lipoyl)lysine <=> [Dihydrolipoyllysine-residue acetyltransferase] S-acetyldihydrolipoyllysine + Thiamin diphosphate (R03270, EC 1.2.4.1). Catalysed by pyruvate dehydrogenase E1 component subunit alpha: pdhA; pyruvate dehydrogenase E1 component subunit beta: SSUST1_1725.
3. [Dihydrolipoyllysine-residue acetyltransferase] S-acetyldihydrolipoyllysine <=> Acetyl-CoA + Enzyme N6-(dihydrolipoyl)lysine. Acetyl-CoA + Enzyme N6-(dihydrolipoyl)lysine <=> CoA + [Dihydrolipoyllysine-residue acetyltransferase] S-acetyldihydrolipoyllysine (R02569, EC 2.3.1.12). Catalysed by pyruvate dehydrogenase E2 component (dihydrolipoyllysine-residue acetyltransferase): SSUST1_1724.
- Alternative to steps 1-3: Pyruvate => Acetyl-CoA. Pyruvate + CoA + NAD+ <=> Acetyl-CoA + CO2 + NADH + H+ (R00209, EC 1.2.1.104). Catalysed by pyruvate dehydrogenase E1 component subunit alpha: pdhA; pyruvate dehydrogenase E1 component subunit beta: SSUST1_1725; dihydrolipoyl dehydrogenase: SSUST1_1723; pyruvate dehydrogenase E2 component (dihydrolipoyllysine-residue acetyltransferase): SSUST1_1724.
4. Enzyme N6-(dihydrolipoyl)lysine <=> Enzyme N6-(lipoyl)lysine. Enzyme N6-(dihydrolipoyl)lysine + NAD+ <=> Enzyme N6-(lipoyl)lysine + NADH + H+ (R07618, EC 1.8.1.4). Catalysed by dihydrolipoyl dehydrogenase: SSUST1_1723.

Further reactions
- alpha-D-Glucose <=> beta-D-Glucose (R01602, EC 5.1.3.3). Catalysed by aldose 1-epimerase: SSUST1_0455.
- beta-D-Glucose => beta-D-Glucose 6-phosphate. ATP + beta-D-Glucose <=> ADP + beta-D-Glucose 6-phosphate (R01600, EC 2.7.1.2). Catalysed by glucokinase: glkA.
- alpha-D-Glucose 6-phosphate <=> beta-D-Glucose 6-phosphate (R02739, EC 5.3.1.9). Catalysed by glucose-6-phosphate isomerase: pgi.
- alpha-D-Glucose 6-phosphate <=> beta-D-Fructose 6-phosphate (R02740, EC 5.3.1.9). Catalysed by glucose-6-phosphate isomerase: pgi.
- (S)-Lactate <=> Pyruvate. (S)-Lactate + NAD+ <=> Pyruvate + NADH + H+ (R00703, EC 1.1.1.27). Catalysed by L-lactate dehydrogenase: ldh (SSUST1_0870).
- Ethanol <=> Acetaldehyde. Ethanol + NAD+ <=> Acetaldehyde + NADH + H+ (R00754, EC 1.1.1.1). Catalysed by acetaldehyde dehydrogenase / alcohol dehydrogenase: SSUST1_0277; alcohol dehydrogenase, propanol-preferring: adhA (SSUST1_0276).
- D-Glucose 1-phosphate <=> alpha-D-Glucose 6-phosphate (R00959, EC 5.4.2.2). Catalysed by phosphoglucomutase: SSUST1_1130.
- D-Glucose => alpha-D-Glucose 6-phosphate. Protein N(pi)-phospho-L-histidine + D-Glucose <=> Protein histidine + alpha-D-Glucose 6-phosphate (R02738, EC 2.7.1.199). Catalysed by glucose PTS system EIICB or EIICBA component: SSUST1_0560.
- Salicin 6-phosphate => beta-D-Glucose 6-phosphate. Salicin 6-phosphate + H2O <=> Salicyl alcohol + beta-D-Glucose 6-phosphate (R05134, EC 3.2.1.86). Catalysed by 6-phospho-beta-glucosidase: SSUST1_1975; 6-phospho-beta-glucosidase: SSUST1_1974, SSUST1_0195, SSUST1_1388.
- Arbutin 6-phosphate => beta-D-Glucose 6-phosphate. Arbutin 6-phosphate + H2O <=> Hydroquinone + beta-D-Glucose 6-phosphate (R05133, EC 3.2.1.86). Catalysed by 6-phospho-beta-glucosidase: SSUST1_1975; 6-phospho-beta-glucosidase: SSUST1_1974, SSUST1_0195, SSUST1_1388.

Compounds on the reference map, across all species
Pyruvate; Acetyl-CoA; D-Glucose; Acetate; Oxaloacetate; Thiamin diphosphate; Phosphoenolpyruvate; Acetaldehyde; D-Fructose 6-phosphate; D-Glucose 1-phosphate; Glycerone phosphate; D-Glyceraldehyde 3-phosphate; (S)-Lactate; 3-Phospho-D-glycerate; beta-D-Glucose; 3-Phospho-D-glyceroyl phosphate; alpha-D-Glucose; D-Fructose 1,6-bisphosphate; Ethanol; 2-Phospho-D-glycerate; alpha-D-Glucose 6-phosphate; 2,3-Bisphospho-D-glycerate; beta-D-Glucose 6-phosphate; Salicin; 2-(alpha-Hydroxyethyl)thiamine diphosphate; Arbutin; Arbutin 6-phosphate; Salicin 6-phosphate; Enzyme N6-(lipoyl)lysine; Enzyme N6-(dihydrolipoyl)lysine; [Dihydrolipoyllysine-residue acetyltransferase] S-acetyldihydrolipoyllysine

The pathway described above: Glycolysis / Gluconeogenesis - Streptococcus suis ST1 (serotype 1)
KEGG pathway srp00010
Class: Metabolism > Carbohydrate metabolism

Glycolysis is the process of converting glucose into pyruvate and generating small amounts of ATP (energy) and NADH (reducing power). It is a central pathway that produces important precursor metabolites: six-carbon compounds of glucose-6P and fructose-6P and three-carbon compounds of glycerone-P, glyceraldehyde-3P, glycerate-3P, phosphoenolpyruvate, and pyruvate. Acetyl-CoA, another important precursor metabolite, is produced by oxidative decarboxylation of pyruvate. When the enzyme genes of this pathway are examined in completely sequenced genomes, the reaction steps of three-carbon compounds from glycerone-P to pyruvate form a conserved core module, which is found in almost all organisms and which sometimes contains operon structures in bacterial genomes. Gluconeogenesis is a synthesis pathway of glucose from noncarbohydrate precursors. It is essentially a reversal of glycolysis with minor variations of alternative paths.

Modules complete in this genome
- Glycolysis, core module involving three-carbon compounds (M00002)
- Glycolysis (Embden-Meyerhof pathway), glucose => pyruvate (M00001)
- Pyruvate oxidation, pyruvate => acetyl-CoA (M00307)

Related pathways
- Citrate cycle (TCA cycle); Pentose phosphate pathway; Starch and sucrose metabolism; Pyruvate metabolism; Propanoate metabolism; Carbon fixation by Calvin cycle
